One subsystem of Model Exported from COBRA Toolbox (hongzhonglu/yeast_GEM_multi_omics_analysis), a genome-scale metabolic model of Saccharomyces cerevisiae S288C: 41 reactions and 1 gene.

- ceramide-2' (C24) (s_0487) <=> ceramide-2' (C24) (s_0488) in the cytoplasm. ceramide-2' (sphinganine:n-C24:0OH) transport, no gene assigned.
- ceramide-2' (C26) (s_0490) <=> ceramide-2' (C26) (s_0491) in the cytoplasm. ceramide-2' (sphinganine:n-C26:0OH) transport, no gene assigned.
- ceramide-3 (C24) (s_0493) <=> ceramide-3 (C24) (s_0494) in the cytoplasm. ceramide-3 (Phytosphingosine:n-C24:0OH) transport, no gene assigned.
- ceramide-3 (C26) (s_0496) <=> ceramide-3 (C26) (s_0497) in the cytoplasm. ceramide-3 (Phytosphingosine:n-C26:0OH) transport, no gene assigned.
- ceramide-1 (C24) (s_0476) <=> ceramide-1 (C24) (s_0475) in the cytoplasm. ceramide transport, no gene assigned.
- ceramide-2 (C24) (s_0482) <=> ceramide-2 (C24) (s_0481) in the cytoplasm. ceramide transport, no gene assigned.
- ceramide-4 (C24) (s_0500) <=> ceramide-4 (C24) (s_0499) in the cytoplasm. ceramide transport, no gene assigned.
- ceramide-1 (C26) (s_0479) <=> ceramide-1 (C26) (s_0478) in the cytoplasm. ceramide transport, no gene assigned.
- ceramide-2 (C26) (s_0485) <=> ceramide-2 (C26) (s_0484) in the cytoplasm. ceramide transport, no gene assigned.
- ceramide-4 (C26) (s_0503) <=> ceramide-4 (C26) (s_0502) in the cytoplasm. ceramide transport, no gene assigned.
- inositol-P-ceramide A (C24) (s_0895) <=> inositol-P-ceramide A (C24) (s_0894) in the cytoplasm. IPC transport, no gene assigned.
- inositol-P-ceramide B (C24) (s_0901) <=> inositol-P-ceramide B (C24) (s_0900) in the cytoplasm. IPC transport, no gene assigned.
- inositol-P-ceramide B' (C24) (s_0907) <=> inositol-P-ceramide B' (C24) (s_0906) in the cytoplasm. IPC transport, no gene assigned.
- inositol-P-ceramide C (C24) (s_0913) <=> inositol-P-ceramide C (C24) (s_0912) in the cytoplasm. IPC transport, no gene assigned.
- inositol-P-ceramide D (C24) (s_0919) <=> inositol-P-ceramide D (C24) (s_0918) in the cytoplasm. IPC transport, no gene assigned.
- inositol-P-ceramide A (C26) (s_0898) <=> inositol-P-ceramide A (C26) (s_0897) in the cytoplasm. IPC transport, no gene assigned.
- inositol-P-ceramide B (C26) (s_0904) <=> inositol-P-ceramide B (C26) (s_0903) in the cytoplasm. IPC transport, no gene assigned.
- inositol-P-ceramide B' (C26) (s_0910) <=> inositol-P-ceramide B' (C26) (s_0909) in the cytoplasm. IPC transport, no gene assigned.
- inositol-P-ceramide C (C26) (s_0916) <=> inositol-P-ceramide C (C26) (s_0915) in the cytoplasm. IPC transport, no gene assigned.
- inositol-P-ceramide D (C26) (s_0922) <=> inositol-P-ceramide D (C26) (s_0921) in the cytoplasm. IPC transport, no gene assigned.
- inositol phosphomannosylinositol phosphoceramide A (C24) (s_0862) <=> inositol phosphomannosylinositol phosphoceramide A (C24) (s_0861) in the cytoplasm. M(IP)2C transport, no gene assigned.
- inositol phosphomannosylinositol phosphoceramide B (C24) (s_0868) <=> inositol phosphomannosylinositol phosphoceramide B (C24) (s_0867) in the cytoplasm. M(IP)2C transport, no gene assigned.
- inositol phosphomannosylinositol phosphoceramide B' (C24) (s_0874) <=> inositol phosphomannosylinositol phosphoceramide B' (C24) (s_0873) in the cytoplasm. M(IP)2C transport, no gene assigned.
- inositol phosphomannosylinositol phosphoceramide C (C24) (s_0880) <=> inositol phosphomannosylinositol phosphoceramide C (C24) (s_0879) in the cytoplasm. M(IP)2C transport, no gene assigned.
- inositol phosphomannosylinositol phosphoceramide D (C24) (s_0886) <=> inositol phosphomannosylinositol phosphoceramide D (C24) (s_0885) in the cytoplasm. M(IP)2C transport, no gene assigned.
- inositol phosphomannosylinositol phosphoceramide A (C26) (s_0865) <=> inositol phosphomannosylinositol phosphoceramide A (C26) (s_0864) in the cytoplasm. M(IP)2C transport, no gene assigned.
- inositol phosphomannosylinositol phosphoceramide B (C26) (s_0871) <=> inositol phosphomannosylinositol phosphoceramide B (C26) (s_0870) in the cytoplasm. M(IP)2C transport, no gene assigned.
- inositol phosphomannosylinositol phosphoceramide B' (C26) (s_0877) <=> inositol phosphomannosylinositol phosphoceramide B' (C26) (s_0876) in the cytoplasm. M(IP)2C transport, no gene assigned.
- inositol phosphomannosylinositol phosphoceramide C (C26) (s_0883) <=> inositol phosphomannosylinositol phosphoceramide C (C26) (s_0882) in the cytoplasm. M(IP)2C transport, no gene assigned.
- inositol phosphomannosylinositol phosphoceramide D (C26) (s_0889) <=> inositol phosphomannosylinositol phosphoceramide D (C26) (s_0888) in the cytoplasm. M(IP)2C transport, no gene assigned.
- mannosylinositol phosphorylceramide A (C24) (s_1117) <=> mannosylinositol phosphorylceramide A (C24) (s_1116) in the cytoplasm. MIPC transport, no gene assigned.
- mannosylinositol phosphorylceramide B (C24) (s_1123) <=> mannosylinositol phosphorylceramide B (C24) (s_1122) in the cytoplasm. MIPC transport, no gene assigned.
- mannosylinositol phosphorylceramide B' (C24) (s_1129) <=> mannosylinositol phosphorylceramide B' (C24) (s_1128) in the cytoplasm. MIPC transport, no gene assigned.
- mannosylinositol phosphorylceramide C (C24) (s_1135) <=> mannosylinositol phosphorylceramide C (C24) (s_1134) in the cytoplasm. MIPC transport, no gene assigned.
- mannosylinositol phosphorylceramide D (C24) (s_1141) <=> mannosylinositol phosphorylceramide D (C24) (s_1140) in the cytoplasm. MIPC transport, no gene assigned.
- mannosylinositol phosphorylceramide A (C26) (s_1120) <=> mannosylinositol phosphorylceramide A (C26) (s_1119) in the cytoplasm. MIPC transport, no gene assigned.
- mannosylinositol phosphorylceramide B (C26) (s_1126) <=> mannosylinositol phosphorylceramide B (C26) (s_1125) in the cytoplasm. MIPC transport, no gene assigned.
- mannosylinositol phosphorylceramide B' (C26) (s_1132) <=> mannosylinositol phosphorylceramide B' (C26) (s_1131) in the cytoplasm. MIPC transport, no gene assigned.
- mannosylinositol phosphorylceramide C (C26) (s_1138) <=> mannosylinositol phosphorylceramide C (C26) (s_1137) in the cytoplasm. MIPC transport, no gene assigned.
- mannosylinositol phosphorylceramide D (C26) (s_1144) <=> mannosylinositol phosphorylceramide D (C26) (s_1143) in the cytoplasm. MIPC transport, no gene assigned.
- UDP-N-acetyl-alpha-D-glucosamine (s_3764) <=> UDP-N-acetyl-alpha-D-glucosamine (s_4025) in the cytoplasm. UDP-N-acetylglucosamine transporter YEA4, encoded by YEA4. added after new annotation (PR #142)

Subsystem: Transport [er, g]